1496.3067.PATRIC.KEGGprot.bhi (csbl/cdifficile_diet_interactions): Citrate cycle (TCA cycle)
Organism: an organism or community that the file does not name
4 reactions and 4 genes.
The model file names no subsystems; reactions are grouped by the subsystem or pathway that their identifiers have in BiGG, VMH, KEGG or MetaCyc, so a group may be only a fragment of its pathway.
The model names genes by KEGG entries, such as cdf:CD630_00210. These are probably homologs, not this organism's own genes.

1. Pyruvic Carboxylase, EC 6.4.1.1
   ATP + Pyruvate + H2CO3 -> ADP + Phosphate + Oxaloacetate + H+  (cytosol)
   Genes: cdf:CD630_00210

2. Fumarate Hydratase, EC 4.2.1.2
   L-Malate <-> H2O + Fumarate  (cytosol)
   Genes: cdf:CD630_10030 or cdf:CD630_10040

3. Aconitate Hydratase, EC 4.2.1.3, 4.2.1.4
   Citrate <-> H2O + cis-Aconitate  (cytosol)
   Genes: cdf:CD630_08330

4. Aconitate Hydratase, Cytoplasmic, Putative / Citrate Hydro-Lyase/Aconitase, Putative, EC 4.2.1.3
   cis-Aconitate + H2O <-> Isocitrate  (cytosol)
   Genes: cdf:CD630_08330

Genes: cdf:CD630_00210, cdf:CD630_10030, cdf:CD630_10040, cdf:CD630_08330